AGORA2 Salmonella enterica subsp enterica serovar Agona str 54 O 08: Exchange/demand reaction
Organism: Salmonella enterica subsp enterica serovar Agona str 54 O 08
226 reactions and 110 genes.

1. Demand for ATP, Cytosolic
   ATP + H2O -> ADP + H+ + phosphate  (cytosol)

2. DNA replication
   -> DNA replication  (cytosol)
   Genes: unknown genes and (WP_000059093.1 or SA54_RS24685) and SA54_RS06880 and SA54_RS14515 and SA54_RS23490 and SA54_RS18295 and SA54_RS06845 and SA54_RS24205 and (SA54_RS24700 or WP_000072046.1) and SA54_RS24690 and unknown gene and SA54_RS26300 and unknown gene and (SA54_RS13815 or WP_000918865.1) and unknown gene and SA54_RS10355 and SA54_RS11105 and SA54_RS17470 and (WP_001281271.1 or SA54_RS16560) and unknown genes and SA54_RS20915

3. Protein biosynthesis
   -> Protein biosynthesis  (cytosol)
   Genes: SA54_RS27695 and (SA54_RS25985 or SA54_RS27570) and SA54_RS27725 and SA54_RS12995 and SA54_RS27680 and unknown gene and SA54_RS26375 and SA54_RS12180 and SA54_RS14235 and SA54_RS17945 and SA54_RS27765 and SA54_RS27690 and SA54_RS16065 and SA54_RS26275 and SA54_RS27775 and SA54_RS07555 and SA54_RS11670 and SA54_RS27670 and SA54_RS12195 and SA54_RS14990 and SA54_RS27770 and SA54_RS27700 and SA54_RS12640 and SA54_RS22480 and SA54_RS14430 and SA54_RS06020 and SA54_RS11115 and SA54_RS21615 and SA54_RS27825 and SA54_RS08610 and SA54_RS27685 and SA54_RS22485 and unknown gene and SA54_RS19945 and SA54_RS12635 and SA54_RS27715 and SA54_RS16025 and SA54_RS25405 and (WP_001285165.1 or SA54_RS27620) and SA54_RS17930 and SA54_RS27815 and unknown gene and SA54_RS26900 and SA54_RS12200 and SA54_RS26890 and SA54_RS25415 and SA54_RS09605 and SA54_RS14435 and SA54_RS27740 and SA54_RS27660 and SA54_RS27820 and SA54_RS27665 and SA54_RS26155 and SA54_RS12990 and SA54_RS27780 and SA54_RS24680 and SA54_RS14230 and SA54_RS27750 and SA54_RS27650 and SA54_RS27720 and SA54_RS27735 and SA54_RS27710 and SA54_RS05375 and SA54_RS12185 and SA54_RS27755 and SA54_RS13810 and SA54_RS27745 and (SA54_RS23485 or SA54_RS10280) and SA54_RS27705 and SA54_RS27730 and SA54_RS27760 and SA54_RS10615 and unknown gene and SA54_RS12190 and (SA54_RS06775 or SA54_RS10285) and SA54_RS26885 and SA54_RS26485

4. RNA transcription
   -> RNA transcription  (cytosol)
   Genes: unknown gene and SA54_RS27835 and SA54_RS17935 and unknown gene and SA54_RS13785 and SA54_RS27830 and SA54_RS27655 and (SA54_RS24675 or WP_000239725.1) and SA54_RS09435 and (SA54_RS14160 or WP_001031038.1) and unknown gene and SA54_RS05435 and (WP_001120159.1 or SA54_RS13820)

Boundary reactions, cytosol, leaves the system: 4-Hydroxy-benzyl alcohol; 5-deoxyribose; 5-Methylthio-D-ribose; S-Adenosyl-4-methylthio-2-oxobutanoate; Hydroquinone; Sodium; Biotin; 5-Deoxyadenosine; [ThiS protein].

Boundary reactions, cytosol, both ways: 4,5-dihydroxy-2,3-pentanedione; Produced biomass; Peptidoglycan polymer (n-1 subunits); 5,6-Dimethylbenzimidazole; Sulfur; Thiocarboxy-[ThiS protein].

Boundary reactions, extracellular space, both ways: (S)-propane-1,2-diol; 1,5-Diaminopentane; 2-Dehydro-3-deoxy-D-gluconate; 2-Demethylmenaquinone 8; (3,4-dihydroxyphenyl)acetate; L-dopa; 3-Hydroxyphenylacetate; 4-Aminobutanoate; 5-Aminosalicylic Acid (Mesalamine); 5-Fluorouracil; 7-Aminoclonazepam; chenodeoxycholate; Acetate; N-Acetyl-5-Aminosalicylic Acid; Acetaldehyde; N-acetyl-D-glucosamine; N-Acetylisoniazid; N-acetylneuraminate; Adenine; Adenosine; Adenosylcobalamin; 2-Oxoglutarate; D-alanine; L-alanine; L-alanyl-L-aspartate; L-alanyl-L-glutamine; L-alanyl-L-glutamate; L-alanylglycine; L-alanyl-L-histidine; L-alanyl-L-leucine; L-alanyl-L-threonine; Allantoin; 7-Amino Nitrozepam; L-arabinose; Arabinotriose; Arbutin; L-arginine; L-aspartate; benzoate; Benzamide; calcium(2+); Cob(I)alamin; Cob(II)alamin; Cadmium; L-cysteinylglycine; Chloramphenicol; Cholate; Citrate; Chloride; Carbon dioxide; Co2+; L-Carnitine; cytosine; crotonobetaine; Cu2+; L-cysteine; Cytidine; Clonazepam; 2-deoxyadenosine; deoxycholic acid; Deoxycytidine; Gemcitabine; 2,2-Difluorodeoxyuridine; glycochenodeoxycholate; Deoxyguanosine; Deoxyinosine; Dimethyl sulfide; Dimethyl sulfoxide; Dopamine; 2-deoxy-D-ribose; Deoxyuridine; Ethanolamine; Ethanol; 5-Fluorocytosine; Fe2+; Fe3+; Ferrichrome; Formate; D-Fructose; L-Fucose 1-phosphate; L-fucose; Fumarate; D-Glucose 6-phosphate; D-Galactose; D-Galactarate; galactitol; D-Galacturonate; D-Glucosamine; gamma-butyrobetaine; glycolaldehyde; glycocholate; D-glucose; D-gluconate; D-glucarate(2-); D-glucuronate; L-glutamine; L-glutamate; Glycine; Glycyl-L-asparagine; Glycyl-L-aspartate; glycine betaine; Glycerol; Glycerol 3-phosphate; Gly-Cys; Glycyl-L-glutamine; Glycyl-L-glutamate; Glycylleucine; Glycyl-L-methionine; Glycylphenylalanine; Glycylproline; Glycyl-L-tyrosine; Guanosine; proton; Water; Hydrogen sulfide; Hexadecanoate (n-C16:0); Hg2+; L-histidine; Hypoxanthine; L-Idonate; L-isoleucine; myo-inositol; Inosine; Isoniazid; potassium; D-lactate; L-lactate; L-leucine; L-lysine; L-malate; Maltose; Maltohexaose; maltotriose; D-Mannose; D-Mannose 6-phosphate; mannotriose (beta-1,4); Melibiose; methanol; D-Methionine; L-methionine; L-methionyl-L-alanine; L-methionine-R-sulfoxide; L-Methionine Sulfoxide; magnesium; Mn2+; D-Mannitol; Menaquinone 8; Sodium; Nitrosochloramphenicol; Ammonium.

Boundary reactions, extracellular space, both ways: nickel; NMN; Nitrite; Nitrate; Nitrazepam, Benzalin, Neozepam; O2; Oxaloacetate; octadecanoate (n-C18:0); Ornithine; oxalate(2-); Lead; p-Cresol; L-phenylalanine; Protoheme; hydrogenphosphate; Pimelate; (R)-Pantothenate; Propionate; Diphosphate; Phenylpropanoate; L-proline; Putrescine; Pyruvate; D-ribose; L-Rhamnose; Salicin; D-glucitol; selenate; selenite; D-serine; L-serine; Siroheme; sulfate; Spermidine; Succinate; Sucrose; Taurine; taurocholate; taurochenodeoxycholate; Taurodeoxycholic acid; Thiamin; L-threonine; Thymidine; trimethylamine; Trimethylamine N-oxide; Trehalose; L-tryptophan; thiosulfate(2-); tetradecanoate (n-C14:0); L-tyrosine; uracil; Uridine; L-valine; Xanthine; xanthosine; aldehydo-D-xylose; Zinc.